Lactobacillus jensenii IM1 (Tjmoutinho/Lactobacillus), a genome-scale metabolic model of Lactobacillus jensenii IM1: subsystems with one or two reactions
The model file names no subsystems; reactions are grouped by the subsystem or pathway that their identifiers have in BiGG, VMH, KEGG or MetaCyc, so a group may be only a fragment of its pathway.

Methane metabolism
- ATP + D-fructose-6-phosphate ⇌ ADP + H+ + D-fructose-1,6-bisphosphate in the cytosol. ATP:D-fructose-6-phosphate 1-phosphotransferase (EC 2.7.1.11), encoded by 1434656_._3_._peg_._886 or (1434656_._3_._peg_._1177 or 1434656_._3_._peg_._1178).
- D-fructose-1,6-bisphosphate ⇌ Glycerone-phosphate + Glyceraldehyde3-phosphate in the cytosol. D-fructose-1,6-bisphosphate D-glyceraldehyde-3-phosphate-lyase (glycerone-phosphate-forming) (EC 4.1.2.13), encoded by 1434656_._3_._peg_._981.

(aminomethyl)phosphonate degradation
- H2O + PPi → 2 Phosphate + H+ in the cytosol. diphosphate phosphohydrolase (EC 3.6.1.1), encoded by 1434656_._3_._peg_._1333.

Vitamin B6 metabolism
- H2O + NAD + D-Erythrose4-phosphate → NADH + 2 H+ + 4-Phosphoerythronate in the cytosol. D-erythrose 4-phosphate:NAD+ oxidoreductase (EC 1.2.1.72), encoded by 1434656_._3_._peg_._256 or 1434656_._3_._peg_._383.
- L-Glutamine + Glyceraldehyde3-phosphate + D-Ribulose5-phosphate → 3 H2O + Phosphate + Pyridoxal phosphate + L-Glutamate + H+ in the cytosol. Pyridoxal 5-phosphate synthase, no gene assigned.

beta-Alanine metabolism
- H2O + N-Acetyl-beta-alanine ⇌ Acetate + beta-Alanine in the cytosol. N-Acetyl-beta-alanine amidohydrolase (EC 3.5.1.21), encoded by 1434656_._3_._peg_._1157 or 1434656_._3_._peg_._1158.

Phosphonate and phosphinate metabolism
- CTP + Ciliatine ⇌ PPi + H+ + CMPciliatine in the cytosol. CTP:ethanolamine-phosphate cytidylyltransferase (EC 2.7.7.14), encoded by 1434656_._3_._peg_._189.

pyruvate fermentation to opines
- H2O + NAD + beta-Alanopine ⇌ NADH + Pyruvate + H+ + beta-Alanine in the cytosol. N-(D-1-carboxyethyl)-beta-alanine:NAD+ oxidoreductase (beta-alanine-forming) (EC 1.5.1.26), encoded by 1434656_._3_._peg_._533.

Phenylalanine metabolism
- NAD + CoA + Acetaldehyde ⇌ NADH + Acetyl-CoA + H+ in the cytosol. acetaldehyde:NAD+ oxidoreductase (CoA-acetylating) (EC 1.2.1.10), encoded by 1434656_._3_._peg_._185 or 1434656_._3_._peg_._186.
- NAD + 4 H+ + (3S)-3-Hydroxyadipyl-CoA ⇌ NADH + 3-Oxoadipyl-CoA in the cytosol. (S)-3-hydroxyacyl-CoA:NAD+ oxidoreductase (EC 1.1.1.157, 1.1.1.35), encoded by 1434656_._3_._peg_._1204 or 1434656_._3_._peg_._1204.

poly(ribitol phosphate) wall teichoic acid biosynthesis I (B. subtilis)
- UDP-N-acetyl-D-mannosamine + Undecaprenyl diphospho N-acetyl-glucosamine ⇌ UDP + N-Acetyl-beta-D-mannosaminyl-1,4-N-acetyl-D- glucosaminyldiphosphoundecaprenol in the cytosol. UDP-N-acetyl-D-mannosamine:N-acetyl-beta-D-glucosaminyldiphosphoundecaprenol beta-1,4-N-acetylmannosaminyltransferase (EC 2.4.1.187), encoded by 1434656_._3_._peg_._235.

Steroid biosynthesis
- S-Adenosyl-L-methionine + Cycloartenol ⇌ S-Adenosyl-homocysteine + H+ + 24-Methylenecycloartanol in the cytosol. rxn07312 (EC 2.1.1.41), encoded by 1434656_._3_._peg_._534.
- S-Adenosyl-L-methionine + Zymosterol ⇌ S-Adenosyl-homocysteine + H+ + Fecosterol in the cytosol. S-Adenosyl-L-methionine:zymosterol C-methyltransferase (EC 2.1.1.41), encoded by 1434656_._3_._peg_._534.

Sphingolipid metabolism
- H2O + Sphingomyelin ⇌ H+ + Ceramide + Phosphocholine in the cytosol. Sphingomyelin cholinephosphohydrolase (EC 3.1.4.12), encoded by 1434656_._3_._peg_._881.

fructan biosynthesis
- 2 Sucrose ⇌ D-Glucose + 1F-beta-D-Fructosylsucrose in the cytosol. sucrose:sucrose 1'-beta-D-fructosyltransferase (EC 2.4.1.99), encoded by 1434656_._3_._peg_._232.

glycerol degradation I
- Glycerol [cytosol] ⇌ Glycerol [extracellular]. glycerol transport in/out via diffusion reversible, encoded by 1434656_._3_._peg_._1241 or 1434656_._3_._peg_._586.

citrate lyase activation
- ATP + Dephospho-CoA ⇌ Adenine + 2'-(5''-triphosphoribosyl)-3'-dephospho-CoA in the cytosol. ATP:3'-dephospho-CoA 5-triphosphoribosyltransferase (EC 2.4.2.52, 2.7.8.25), encoded by 1434656_._3_._peg_._151.

Clavulanic acid biosynthesis
- L-Arginine + Glyceraldehyde3-phosphate ⇌ Phosphate + H+ + L-N2-(2-Carboxyethyl)arginine in the cytosol. rxn03762 (EC 2.5.1.66), encoded by 1434656_._3_._peg_._1288.

Carbon fixation in photosynthetic organisms
- Sedoheptulose 1,7-bisphosphate ⇌ Glycerone-phosphate + D-Erythrose4-phosphate in the cytosol. Sedoheptulose 1,7-bisphosphate D-glyceraldehyde-3-phosphate-lyase (EC 4.1.2.-, 4.1.2.13), encoded by 1434656_._3_._peg_._981.
- Phosphate + D-fructose-6-phosphate → H2O + Acetylphosphate + D-Erythrose4-phosphate in the cytosol. D-fructose-6-phosphate D-erythrose-4-phosphate-lyase (adding phosphate; acetyl-phosphate-forming) (EC 4.1.2.22), encoded by 1434656_._3_._peg_._1416.

acetyl-CoA fermentation to butanoate II
- NADP + 3-Hydroxybutanoyl-CoA ⇌ NADPH + 2 H+ + Acetoacetyl-CoA in the cytosol. (S)-3-Hydroxybutanoyl-CoA:NADP+ oxidoreductase (EC 1.1.1.157, 1.1.1.36), encoded by 1434656_._3_._peg_._1204.

Histidine metabolism
- H2O + Anserine ⇌ beta-Alanine + 1-Methylhistidine in the cytosol. beta-Alanyl-N(pai)-methyl-L-histidine hydrolase (EC 3.4.13.20, 3.4.13.5), encoded by 1434656_._3_._peg_._66.
- L-Glutamate + 5-Formiminotetrahydrofolate ⇌ Tetrahydrofolate + N-Formimino-L-glutamate in the cytosol. 5-Formiminotetrahydrofolate:L-glutamate N-formiminotransferase (EC 2.1.2.5), encoded by 1434656_._3_._peg_._329.

Synthesis and degradation of ketone bodies
- H2O + Acetyl-CoA + Acetoacetyl-CoA → CoA + H+ + HMG-CoA in the cytosol. acetyl-CoA:acetoacetyl-CoA C-acetyltransferase (thioester-hydrolysing, carboxymethyl-forming) (EC 2.3.3.10, 4.1.3.5), encoded by 1434656_._3_._peg_._1083.

Phenylalanine, tyrosine and tryptophan biosynthesis
- NADP + Shikimate ⇌ NADPH + H+ + 3-Dehydroshikimate in the cytosol. Shikimate:NADP+ 3-oxidoreductase (EC 1.1.1.25, 1.1.1.282), encoded by 1434656_._3_._peg_._648.
- 5-Dehydroquinate → H2O + 3-Dehydroshikimate in the cytosol. 3-Dehydroquinate hydro-lyase (EC 4.2.1.10), encoded by 1434656_._3_._peg_._650.

Ether lipid metabolism
- CMP + 2 H+ + Plasmenylethanolamine ⇌ CDPethanolamine + 1-Alkenyl-2-acylglycerol in the cytosol. rxn07261 (EC 2.7.8.1), encoded by 1434656_._3_._peg_._710.
- CDPethanolamine + 1-Alkyl-2-acylglycerol ⇌ CMP + 2 H+ + 1-Alkyl-2-acylglycerophosphoethanolamine in the cytosol. CDPethanolamine:1-alkyl-2-acylglycerol ethanolaminephosphotransferase (EC 2.7.8.1), encoded by 1434656_._3_._peg_._710.

Lysine degradation
- 2-Oxo-6-aminocaproate → H2O + H+ + delta1-Piperideine-2-carboxylate in the cytosol. 6-Amino-2-oxohexanoate cyclation, no gene assigned.

Chloroalkane and chloroalkene degradation
- NAD + trans-3-Chloro-2-propene-1-ol ⇌ NADH + H+ + 3-Chloroallyl aldehyde in the cytosol. trans-3-Chloro-2-propene-1-ol:NAD+ oxidoreductase (EC 1.1.1.1), encoded by 1434656_._3_._peg_._110 or 1434656_._3_._peg_._185 or 1434656_._3_._peg_._186.
- NAD + cis-3-Chloro-2-propene-1-ol ⇌ NADH + H+ + cis-3-Chloroallyl aldehyde in the cytosol. cis-3-Chloro-2-propene-1-ol:NAD+ oxidoreductase (EC 1.1.1.1), encoded by 1434656_._3_._peg_._110 or 1434656_._3_._peg_._185 or 1434656_._3_._peg_._186.

Butanoate metabolism
- ACTN ⇌ (S)-Acetoin in the cytosol. (R)-Acetoin racemase (EC 5.1.2.4), encoded by 1434656_._3_._peg_._334.

Streptomycin biosynthesis
- ATP + Streptomycin ⇌ ADP + Streptomycin 6-phosphate in the cytosol. ATP:streptomycin 6-phosphotransferase (EC 2.7.1.72), encoded by 1434656_._3_._peg_._1177 or 1434656_._3_._peg_._1178.

rubber biosynthesis
- Isopentenyldiphosphate + Farnesyldiphosphate → PPi + H+ + trans,trans,cis-Geranylgeranyl diphosphate in the cytosol. Farnesyl diphosphate:Isopentenyl diphosphate farnesyl cistransferase (EC 2.5.1.-), encoded by 1434656_._3_._peg_._565.

Nitrogen metabolism
- H2O + NADP + Nitrite ⇌ NADPH + H+ + Nitrate in the cytosol. nitrite:NADP+ oxidoreductase (EC 1.7.1.2, 1.7.1.3), encoded by 1434656_._3_._peg_._835.

sophoraflavanone G biosynthesis
- DMAPP + Leachianone G ⇌ PPi + H+ + Sophoraflavanone G in the cytosol. dimethylallyl-diphosphate:leachianone-G 2''-dimethylallyltransferase (EC 2.5.1.71), encoded by 1434656_._3_._peg_._1251.

Naphthalene degradation
- NAD + (2-Naphthyl)methanol ⇌ NADH + H+ + 2-Naphthaldehyde in the cytosol. (2-naphthyl)methanol:NAD+ oxidoreductase (EC 1.1.1.1), encoded by 1434656_._3_._peg_._110 or 1434656_._3_._peg_._185 or 1434656_._3_._peg_._186.
- NAD + 1-Naphthalenemethanol ⇌ NADH + H+ + 1-Naphthaldehyde in the cytosol. 1-hydroxymethylnaphthalene:NAD+ oxidoreductase (EC 1.1.1.1), encoded by 1434656_._3_._peg_._110 or 1434656_._3_._peg_._185 or 1434656_._3_._peg_._186.

glycerol degradation V
- Phosphoenolpyruvate + Glycerone ⇌ Pyruvate + Glycerone-phosphate in the cytosol. Phosphoenolpyruvate:glycerone phosphotransferase (EC 2.7.1.121), encoded by 1434656_._3_._peg_._1240 or 1434656_._3_._peg_._1240 or 1434656_._3_._peg_._1239 or 1434656_._3_._peg_._1238.

heterolactic fermentation
- NAD + 6-Phospho-D-gluconate ⇌ NADH + CO2 + D-Ribulose5-phosphate in the cytosol. rxn11040 (EC 1.1.1.343, 1.1.1.44), encoded by 1434656_._3_._peg_._441.

ATP biosynthesis
- ADP [cytosol] + Phosphate [cytosol] + 4 H+ [extracellular] ⇌ H2O [cytosol] + ATP [cytosol] + 3 H+ [cytosol]. F(1)-ATPase (EC 3.6.3.14, 7.1.2.2), encoded by 1434656_._3_._peg_._155 and 1434656_._3_._peg_._156 and 1434656_._3_._peg_._157 and 1434656_._3_._peg_._158 and 1434656_._3_._peg_._159.

D-Alanine metabolism
- L-Alanine ⇌ D-Alanine in the cytosol. alanine racemase (EC 5.1.1.1), encoded by 1434656_._3_._peg_._16 or 1434656_._3_._peg_._1015.
- ATP + 2 D-Alanine → ADP + Phosphate + H+ + Ala-Ala in the cytosol. D-AlanineD-Alanine ligase (ADP-forming) (EC 6.3.2.4), no gene assigned.

Lipopolysaccharide biosynthesis
- CTP + KDO → PPi + H+ + CMP-KDO in the cytosol. CTP:3-deoxy-D-manno-octulosonate cytidylyltransferase (EC 2.7.7.38), encoded by 1434656_._3_._peg_._564.

superpathway of methylglyoxal degradation
- D-Lactate + Ubiquinone-8 → Pyruvate + Ubiquinol-8 in the cytosol. D-lactate dehydrogenase (EC 1.1.-.-, 1.1.2.4, 1.1.5.-), encoded by 1434656_._3_._peg_._375 or 1434656_._3_._peg_._585.

aerobic respiration I (cytochrome c)
- NADH + H+ + Ubiquinone-8 → NAD + Ubiquinol-8 in the cytosol. dihydronicotinamide adenine dinucleotide-coenzyme Q reductase (EC 1.6.5.2, 1.6.5.3, 1.6.5.9), encoded by 1434656_._3_._peg_._1206.

dibenzothiophene desulfurization
- H2O + 2'-Hydroxybiphenyl-2-sulfinate ⇌ Sulfite + 2-Biphenylol in the cytosol. 2'-hydroxybiphenyl-2-sulfinate sulfohydrolase (EC 3.13.1.3), encoded by 1434656_._3_._peg_._843.

Geraniol degradation
- NAD + 3-Hydroxy-5-methylhex-4-enoyl-CoA ⇌ NADH + H+ + 5-Methyl-3-oxo-4-hexenoyl-CoA in the cytosol. 3-hydroxy-5-methylhex-4-enoyl-CoA:NAD+ oxidoreductase (EC 1.1.1.35), encoded by 1434656_._3_._peg_._1204.

Toluene degradation
- NAD + (Hydroxymethylphenyl)succinyl-CoA ⇌ NADH + H+ + Benzoylsuccinyl-CoA in the cytosol. (3S)-3-Hydroxyacyl-CoA:NAD+ oxidoreductase (EC 1.1.1.35), encoded by 1434656_._3_._peg_._1204.

Carotenoid biosynthesis
- Violaxanthin ⇌ Neoxanthin in the cytosol. violaxanthin-neoxanthin isomerase (epoxide-opening) (EC 5.3.99.9), encoded by 1434656_._3_._peg_._1464 or 1434656_._3_._peg_._392.
- 9'-cis-Neoxanthin ⇌ 9-cis-Violaxanthin in the cytosol. violaxanthin-neoxanthin isomerase (epoxide-opening) (EC 5.3.99.9), encoded by 1434656_._3_._peg_._1464 or 1434656_._3_._peg_._392.

Cyanoamino acid metabolism
- (Z)-Phenylacetaldehyde oxime ⇌ H2O + Benzyl cyanide in the cytosol. (Z)-phenylacetaldehyde-oxime hydro-lyase (EC 4.99.1.7), encoded by 1434656_._3_._peg_._16.

Metabolism of xenobiotics by cytochrome P450
- NADH + H+ + Chloral hydrate ⇌ H2O + NAD + Trichloroethanol in the cytosol. Trichloroethanol:NAD+ oxidoreductase (EC 1.1.1.1), encoded by 1434656_._3_._peg_._110 or 1434656_._3_._peg_._185 or 1434656_._3_._peg_._186.

Glycerolipid metabolism
- ATP + Glycerol ⇌ ADP + H+ + Glycerol-3-phosphate in the cytosol. ATP:glycerol 3-phosphotransferase (EC 2.7.1.30), encoded by 1434656_._3_._peg_._840.
- NAD + Glycerol ⇌ NADH + H+ + D-Glyceraldehyde in the cytosol. Glycerol:NAD+ oxidoreductase (EC 1.1.1.-, 1.1.1.1, 1.1.1.21), encoded by 1434656_._3_._peg_._110 or 1434656_._3_._peg_._185 or 1434656_._3_._peg_._186.

Ascorbate and aldarate metabolism
- Phosphate + H+ + GDP-L-galactose ⇌ GDP + L-Galactose 1-phosphate in the cytosol. rxn07493 (EC 2.7.7.-, 2.7.7.69), encoded by 1434656_._3_._peg_._1118.

Glycosphingolipid biosynthesis - ganglio series
- CMP-N-acetylneuraminate + GM3 ⇌ CMP + H+ + GD3 in the cytosol. CMP-N-acetylneuraminate:alpha-N-acetylneuraminyl-2,3-beta-D-galactoside alpha-2,8-N-acetylneuraminyltransferase (EC 2.4.99.8), encoded by 1434656_._3_._peg_._322.

vicianin bioactivation
- Mandelonitrile + Vicianose ⇌ H2O + (R)-Vicianin in the cytosol. rxn02604 (EC 3.2.1.119), encoded by 1434656_._3_._peg_._638.

Drug metabolism - other enzymes
- H2O + H+ + 5'-Deoxy-5-fluorocytidine ⇌ NH3 + Doxifluridine in the cytosol. 5'-deoxy-5-fluorocytidine aminohydrolase (EC 3.5.4.5), encoded by 1434656_._3_._peg_._319.

C5-Branched dibasic acid metabolism
- CO2 + 2-Oxobutyrate ⇌ H+ + Methyloxaloacetate in the cytosol. methyloxaloacetate carboxy-lyase (2-oxobutanoate-forming) (EC 4.1.1.3), encoded by 1434656_._3_._peg_._461.

Tyrosine metabolism
- O2 + 2 p-hydroxyphenylpyruvate ⇌ 2 CO2 + 2 4-Hydroxyphenylacetate in the cytosol. 4-Hydroxyphenylpyruvate:oxygen oxidoreductase (decarboxylating) (EC 1.2.3.13), encoded by 1434656_._3_._peg_._1431 or 1434656_._3_._peg_._921.
- NAD + 3,4-Dihydroxyphenylethyleneglycol ⇌ NADH + H+ + 3,4-Dihydroxymandelaldehyde in the cytosol. 3,4-Dihydroxyphenylethyleneglycol:NAD+ oxidoreductase (EC 1.1.1.1), encoded by 1434656_._3_._peg_._110 or 1434656_._3_._peg_._185 or 1434656_._3_._peg_._186.

sedoheptulose bisphosphate bypass
- ATP + Sedoheptulose7-phosphate ⇌ ADP + H+ + Sedoheptulose 1,7-bisphosphate in the cytosol. ATP:Sedoheptulose 7-phosphate 1-phosphotransferase (EC 2.7.1.11), encoded by 1434656_._3_._peg_._886 or (1434656_._3_._peg_._1177 or 1434656_._3_._peg_._1178).

Glyoxylate and dicarboxylate metabolism
- H+ + Hydroxypyruvate ⇌ CO2 + Glycolaldehyde in the cytosol. hydroxypyruvate carboxy-lyase (glycolaldehyde-forming) (EC 4.1.1.40), encoded by 1434656_._3_._peg_._689 or 1434656_._3_._peg_._690.

pentose phosphate pathway (oxidative branch) I
- NADP + D-glucose-6-phosphate ⇌ NADPH + H+ + 6-phospho-D-glucono-1-5-lactone in the cytosol. D-glucose-6-phosphate:NADP+ 1-oxidoreductase (EC 1.1.1.363, 1.1.1.49), encoded by 1434656_._3_._peg_._48.

Folate biosynthesis
- ATP + L-Glutamate + Dihydropteroate → ADP + Phosphate + H+ + Dihydrofolate in the cytosol. 7,8-dihydropteroate:L-glutamate ligase (ADP-forming) (EC 6.3.2.12, 6.3.2.17), encoded by 1434656_._3_._peg_._722 and 1434656_._3_._peg_._722.
- ATP + L-Glutamate + Tetrahydrofolate → ADP + Phosphate + H+ + THF-L-glutamate in the cytosol. Tetrahydrofolate:L-glutamate gamma-ligase (ADP-forming) (EC 6.3.2.17), encoded by 1434656_._3_._peg_._722 and 1434656_._3_._peg_._722.

superpathway of pentose and pentitol degradation
- D-Arabinonate ⇌ H2O + 2-Dehydro-3-deoxy-D-xylonate in the cytosol. D-Arabinonate hydro-lyase (EC 4.2.1.5), encoded by 1434656_._3_._peg_._804.

superpathway of chorismate metabolism
- 1-4-Dihydroxy-2-naphthoate + Farnesylfarnesylgeraniol → CO2 + PPi + 2-Demethylmenaquinol 8 in the cytosol. 1,4-dihydroxy-2-naphthoate octaprenyltransferase (EC 2.5.1.74), no gene assigned.

enterobacterial common antigen biosynthesis
- UDP-N-acetylglucosamine + Undecaprenylphosphate → UMP + Undecaprenyl diphospho N-acetyl-glucosamine in the cytosol. UDP-N-acetyl-D-glucosamine:undecaprenyl-phosphate N-acetyl-D-glucosamine phosphotransferase (EC 2.7.8.33), no gene assigned.

heptadecane biosynthesis
- ATP + ocdca + ACP → PPi + AMP + 2 H+ + Octadecanoyl-ACP in the cytosol. stearate-[acyl-carrier-protein] ligase (EC 6.2.1.20), no gene assigned.

L-isoleucine degradation I
- NAD + CoA + 3MOP → NADH + CO2 + 2-Methylbutyryl-CoA in the cytosol. (S)-3-methyl-2-oxopentanoate:NAD+ 2-oxidoreductase (CoA-methylbutanoylating) (EC 1.2.1.-, 1.2.1.25), no gene assigned.

Fatty acid biosynthesis
- CoA + CO2 + Acetoacetyl-ACP → Acetyl-CoA + Malonyl-acyl-carrierprotein- in the cytosol. FabH (EC 2.3.1.180), no gene assigned.

L-leucine degradation I
- NAD + CoA + 4MOP → NADH + CO2 + Isovaleryl-CoA in the cytosol. 4-methyl-2-oxopentanoate:NAD+ oxidoreductase (CoA-mehtylpropanoylating) (EC 1.2.1.25), no gene assigned.